One subsystem of Lactobacillus selangorensis strain DSM 13344 (Tjmoutinho/Lactobacillus), a genome-scale metabolic model of Lactobacillus selangorensis: 8 reactions and 9 genes.
The model file names no subsystems; reactions are grouped by the subsystem or pathway that their identifiers have in BiGG, VMH, KEGG or MetaCyc, so a group may be only a fragment of its pathway.

1. Succinate-semialdehyde:NADP+ oxidoreductase, EC 1.2.1.16, 1.2.1.79
   H2O + NADP + 4-Oxobutanoate => NADPH + Succinate + 2 H+  (cytosol)
   Genes: 81857_._4_._peg_._1002 or 81857_._4_._peg_._962

2. N-Acetyl-L-aspartate amidohydrolase, EC 3.5.1.15
   H2O + N-Acetyl-L-aspartate <=> Acetate + L-Aspartate  (cytosol)
   Genes: 81857_._4_._peg_._691 or 81857_._4_._peg_._692

3. L-aspartate:L-glutamine amido-ligase (AMP-forming), EC 6.3.5.4
   H2O + ATP + L-Aspartate + L-Glutamine => PPi + AMP + L-Glutamate + 2 H+ + L-Asparagine  (cytosol)
   Genes: 81857_._4_._peg_._2088

4. L-Glutamate:ammonia ligase (ADP-forming), EC 6.3.1.2
   ATP + NH3 + L-Glutamate => ADP + Phosphate + L-Glutamine + H+  (cytosol)
   Genes: 81857_._4_._peg_._86

5. L-Aspartate:2-oxoglutarate aminotransferase, EC 2.6.1.1
   2-Oxoglutarate + L-Aspartate <=> L-Glutamate + Oxaloacetate  (cytosol)
   Genes: 81857_._4_._peg_._1653

6. L-Asparagine amidohydrolase, EC 3.5.1.1, 3.5.1.38
   H2O + L-Asparagine => NH3 + L-Aspartate  (cytosol)
   Genes: 81857_._4_._peg_._1386

7. Succinate-semialdehyde:NAD+ oxidoreductase, EC 1.2.1.16, 1.2.1.24
   H2O + NAD + 4-Oxobutanoate => NADH + Succinate + 2 H+  (cytosol)
   Genes: 81857_._4_._peg_._1002 or 81857_._4_._peg_._962

8. Carbon-dioxide:ammonia ligase (ADP-forming,carbamate-phosphorylating), EC 6.3.4.16, 6.3.4.16-
   H2O + 2 ATP + CO2 + NH3 <=> 2 ADP + Phosphate + 3 H+ + Carbamoylphosphate  (cytosol)
   Genes: 81857_._4_._peg_._1845

Genes: 81857_._4_._peg_._1002, 81857_._4_._peg_._962, 81857_._4_._peg_._2088, 81857_._4_._peg_._691, 81857_._4_._peg_._692, 81857_._4_._peg_._86, 81857_._4_._peg_._1845, 81857_._4_._peg_._1653, 81857_._4_._peg_._1386

Subsystem: Alanine, aspartate and glutamate metabolism